One subsystem of Model Exported from COBRA Toolbox (Diogo-Antunes/MastersProject), a genome-scale metabolic model of an organism or community that the file does not name: 11 reactions and 14 genes.

reaction | equation | compartment | EC | gene rule | PMID
D-alanine-D-alanine ligase (reversible) | 2 D-Alanine + ATP ⇌ ADP + D-Alanyl-D-alanine + H+ + Phosphate | cytosol | 6.3.2.4 | L_RS01805 | 23974365, 32194617, 29147021, 25527553, 29020004
UDP N acetylmuramoyl L alanyl D glutamyl L lysyl D alanyl D alanine synthetase alpha glutamate | D-Alanyl-D-alanine + ATP + UDP-N-acetylmuramoyl-L-alanyl-D-glutamyl-L-lysine → ADP + Phosphate + UDP-N-acetylmuramoyl-L-alanyl-D-glutamyl-L-lysyl-D-alanyl-D-alanine | cytosol | 6.3.2.10 | L_RS01810 | 23974365, 32194617, 26970054, 29147021, 25527553, 29020004
Phospho N acetylmuramoyl pentapeptide transferase alpha glutamate | UDP-N-acetylmuramoyl-L-alanyl-D-glutamyl-L-lysyl-D-alanyl-D-alanine + Undecaprenyl-phosphate → Undecaprenyl-diphospho-N-acetylmuramoyl-L-alanyl-D-glutamyl-L-lysyl-D-alanyl-D-alanine + UMP | cytosol | 2.7.8.13 | L_RS04570 | 23974365, 32194617, 26970054, 29147021, 25527553, 30625152, 29020004
UDP N acetylglucosamine N acetylmuramyl pentapeptide pyrophosphoryl undecaprenol N acetylglucosamine transferase | Undecaprenyl-diphospho-N-acetylmuramoyl-L-alanyl-D-glutamyl-L-lysyl-D-alanyl-D-alanine + UDP-N-acetyl-D-glucosamine → H+ + Undecaprenyl-diphospho-N-acetylmuramoyl-(N-acetylglucosamine)-L-alanyl-D-glutamyl-L-lysyl-D-alanyl-D-alanine + UDP | cytosol | 2.4.1.227 | L_RS08290 | 23974365, 32194617, 26970054, 29147021, 25527553, 30625152, 29020004
Peptidoglycan glycosyltransferase | Undecaprenyl-diphospho-N-acetylmuramoyl-(N-acetylglucosamine)-L-alanyl-D-glutamyl-L-lysyl-D-alanyl-D-alanine → Peptidoglycan + Undecaprenyl-diphosphate | cytosol | 2.4.1.129 | (L_RS11055 and L_RS04565) or (L_RS11055 and L_RS01795) | 23974365, 32194617, 26970054, 29147021
Undecaprenyl-diphosphatase | H2O-H2O + Undecaprenyl-diphosphate → H+ + Phosphate + Undecaprenyl-phosphate | cytosol | 3.6.1.27 | L_RS05260 or L_RS11505 | 32194617, 26970054, 25527553, 30625152, 29020004
Glutamate racemase | D-Glutamate ⇌ L-Glutamate | cytosol | 5.1.1.3 | L_RS06720 | 23974365, 32194617, 26970054, 29147021, 25527553, 30625152, 29020004
UDP-N-acetylmuramoyl-L-alanine synthetase | L-Alanine + ATP + UDP-N-acetylmuramate → ADP + H+ + Phosphate + UDP-N-acetylmuramoyl-L-alanine | cytosol | 6.3.2.8 | L_RS10720 | 23974365, 32194617, 26970054, 29147021, 25527553, 30625152, 29020004
UDP-N-acetylmuramoyl-L-alanyl-D-glutamate synthetase | ATP + D-Glutamate + UDP-N-acetylmuramoyl-L-alanine → ADP + H+ + Phosphate + UDP-N-acetylmuramoyl-L-alanyl-D-glutamate | cytosol | 6.3.2.9 | L_RS08295 | 23974365, 32194617, 26970054, 29147021, 25527553, 30625152, 29020004
UDP N acetylmuramoyl L alanyl D glutamate lysine synthetase alpha glutamate | ATP + L-Lysine + UDP-N-acetylmuramoyl-L-alanyl-D-glutamate → ADP + 2 H+ + Phosphate + UDP-N-acetylmuramoyl-L-alanyl-D-glutamyl-L-lysine | cytosol | 6.3.2.7 | L_RS05810 or L_RS09410 | 23974365, 32194617, 26970054, 29147021, 25527553, 30625152
Undecaprenol kinase (reversible) | ATP + Undecaprenol → ADP + H+ + Undecaprenyl-phosphate | cytosol | 2.7.1.66 | L_RS11505 | 23974365, 29147021, 25527553, 30625152

Genes: L_RS01805, L_RS06720, L_RS04570, L_RS11055, L_RS04565, L_RS01795, L_RS05810, L_RS09410, L_RS08290, L_RS08295, L_RS10720, L_RS05260, L_RS11505, L_RS01810

Subsystem: Cell Envelope Biosynthesis: Peptidoglycan Biosynthesis